NP_bin_17_pep (JianfengLiu1/Biohydrogen_GEMs_iMeta): Phenylalanine, tyrosine and tryptophan biosynthesis
Organism: an organism or community that the file does not name
3 reactions and 3 genes.
The model file names no subsystems; reactions are grouped by the subsystem or pathway that their identifiers have in BiGG, VMH, KEGG or MetaCyc, so a group may be only a fragment of its pathway.

1. Anthranilate synthase 2, EC 4.1.3.27
   Chorismate + Ammonium -> Anthranilate + H2O + H+ + Pyruvate  (cytosol)
   Genes: NP_bin_17_GM000312 or NP_bin_17_GM000313

2. Prephenate transaminase
   L-Glutamate + H+ + Prephenate <-> L-Arogenate + 2-Oxoglutarate  (cytosol)

3. L-Arogenate hydro-lyase, EC 4.2.1.51, 4.2.1.91
   L-Arogenate -> CO2 + H2O + L-Phenylalanine  (cytosol)
   Genes: NP_bin_17_GM000095